2702.487 (emmamglass/bacterialvaginosis_interactions): Starch and sucrose metabolism
Organism: Gardnerella vaginalis
9 reactions and 15 genes.
The model file names no subsystems; reactions are grouped by the subsystem or pathway that their identifiers have in BiGG, VMH, KEGG or MetaCyc, so a group may be only a fragment of its pathway.
The model names genes by KEGG entries, such as gvg:HMPREF0421_21227. These are probably homologs, not this organism's own genes.

1. 1,4-alpha-D-Glucan:orthophosphate alpha-D-glucosyltransferase, EC 2.4.1.1
   Glucose-1-phosphate + Amylose <=> Starch + Phosphate  (cytosol)
   Genes: gvg:HMPREF0421_21227 or gva:HMPREF0424_1299 or gvh:HMPREF9231_0306 or gva:HMPREF0424_1298 or gva:HMPREF0424_0023 or gva:HMPREF0424_0251 or gva:HMPREF0424_0610

2. Isomaltose 6-alpha-D-glucanohydrolase, EC 3.2.1.10
   Brachiose + H2O <=> beta-D-Glucose + ALPHA-D-GLUCOSE  (cytosol)
   Genes: gva:HMPREF0424_1332

3. Cellobiose Glucohydrolase, EC 3.2.1.21
   CELB + H2O <=> 2 beta-D-Glucose  (cytosol)
   Genes: noa:BKM31_32915 or now:GBF35_11770

4. maltose glucohydrolase, EC 3.2.1.20
   Maltose + H2O <=> 2 ALPHA-D-GLUCOSE  (cytosol)
   Genes: gwc:GWCH70_0704

5. R06088, EC 3.2.1.20, 3.2.1.26, 3.2.1.48
   H2O + Sucrose <=> FRUCTOSE + ALPHA-D-GLUCOSE  (cytosol)
   Genes: gwc:GWCH70_0704

6. Hexokinase, EC 2.7.1.1, 2.7.1.4
   ATP + FRUCTOSE <=> ADP + H+ + 6-O-phosphonato-beta-D-fructofuranose  (cytosol)
   Genes: gva:HMPREF0424_0462

7. beta-D-Glucose 1-phosphate 1,6-phosphomutase, EC 5.4.2.6
   beta-D-Glucose 1-phosphate <=> beta-D-Glucose 6-phosphate  (cytosol)
   Genes: osp:Odosp_1467 or ten:LPB136_00685

8. D-Glucoside glucohydrolase, EC 3.2.1.21
   D-Glucoside + H2O <=> ROH + D-Glucose  (cytosol)
   Genes: noa:BKM31_32915 or now:GBF35_11770

9. Maltose alpha-D-glucosylmutase, EC 5.4.99.16
   Maltose <=> TRHL  (cytosol)
   Genes: gva:HMPREF0424_1294